A KEGG organism pathway
Organism: Methylosinus trichosporium (Prokaryotes > Bacteria > Alphaproteobacteria > Methylosinus) (part 6 of 7)
Genes are placed on KEGG's reference pathway by orthology. The organism may not use every step.

Further reactions
- 2-Oxoglutarate <=> Succinyl-CoA. 2-Oxoglutarate + CoA + NAD+ <=> Succinyl-CoA + CO2 + NADH + H+ (R08549, EC 1.2.1.105). Catalysed by 2-oxoglutarate dehydrogenase E1 component: sucA; dihydrolipoyl dehydrogenase: lpdA, CQW49_12115; 2-oxoglutarate dehydrogenase E2 component (dihydrolipoamide succinyltransferase): CQW49_16395.
- D-Glutamate <=> D-Glutamine. D-Glutamine + H2O <=> D-Glutamate + Ammonia (R01579, EC 3.5.1.2). Catalysed by phosphoribosylformylglycinamidine synthase subunit PurQ / glutaminase: CQW49_11400.
- 2-Hydroxy-2,4-pentadienoate <=> 2-Hydroxy-6-oxonona-2,4-diene-1,9-dioate. 2-Hydroxy-2,4-pentadienoate + Succinate <=> 2-Hydroxy-6-oxonona-2,4-diene-1,9-dioate + H2O (R02603, EC 3.7.1.14). Catalysed by 2-hydroxy-6-oxonona-2,4-dienedioate hydrolase: CQW49_06875.
- 2-Methylpropanoyl-CoA <=> 2-Methylprop-2-enoyl-CoA. 2-Methylpropanoyl-CoA + Acceptor <=> 2-Methylprop-2-enoyl-CoA + Reduced acceptor (R02661, EC 1.3.8.7). Catalysed by acyl-CoA dehydrogenase: CQW49_03065.
- 2-Methylprop-2-enoyl-CoA <=> (S)-3-Hydroxyisobutyryl-CoA. 2-Methylprop-2-enoyl-CoA + H2O <=> (S)-3-Hydroxyisobutyryl-CoA (R04224, EC 4.2.1.17). Catalysed by enoyl-CoA hydratase: CQW49_21250; 3-hydroxyacyl-CoA dehydrogenase / enoyl-CoA hydratase / 3-hydroxybutyryl-CoA epimerase: CQW49_15500.
- (S)-3-Hydroxyisobutyrate <=> (S)-Methylmalonate semialdehyde. (S)-3-Hydroxyisobutyrate + NAD+ <=> (S)-Methylmalonate semialdehyde + NADH + H+ (R05066, EC 1.1.1.31). Catalysed by 3-hydroxyisobutyrate dehydrogenase: CQW49_20380.
- 2-Methylpropanoyl-CoA <=> [Dihydrolipoyllysine-residue (2-methylpropanoyl)transferase] S-(2-methylpropanoyl)dihydrolipoyllysine. 2-Methylpropanoyl-CoA + Enzyme N6-(dihydrolipoyl)lysine <=> CoA + [Dihydrolipoyllysine-residue (2-methylpropanoyl)transferase] S-(2-methylpropanoyl)dihydrolipoyllysine (R02662, EC 2.3.1.168). Catalysed by 2-oxoisovalerate dehydrogenase E2 component (dihydrolipoyl transacylase): CQW49_06735.
- Phenylpyruvate <=> 2-Hydroxyphenylacetate. Phenylpyruvate + Oxygen <=> 2-Hydroxyphenylacetate + CO2 (R01372, EC 1.13.11.27). Catalysed by 4-hydroxyphenylpyruvate dioxygenase: hppD.
- 2-Phenylacetamide <=> Phenylacetic acid. 2-Phenylacetamide + H2O <=> Phenylacetic acid + Ammonia (R02540, EC 3.5.1.4). Catalysed by amidase: CQW49_00575.
- 3-Fumarylpyruvate <=> Fumarate + Pyruvate. 3-Fumarylpyruvate + H2O <=> Fumarate + Pyruvate (R01085, EC 3.7.1.20). Catalysed by fumarylpyruvate hydrolase: CQW49_12295.
- L-Phenylalanine <=> 2-Phenylacetamide. L-Phenylalanine + Oxygen <=> 2-Phenylacetamide + CO2 (R00698, EC 1.11.1.21). Catalysed by catalase-peroxidase: katG (CQW49_09835).
- L-Phenylalanine <=> Phenethylamine. L-Phenylalanine <=> Phenethylamine + CO2 (R00699, EC 4.1.1.28). Catalysed by aromatic-L-amino-acid/L-tryptophan decarboxylase: CQW49_12090.
- L-Phenylalanine <=> L-Tyrosine. Tetrahydrobiopterin + L-Phenylalanine + Oxygen <=> Dihydrobiopterin + L-Tyrosine + H2O (R01795, EC 1.14.16.1). Catalysed by phenylalanine-4-hydroxylase: CQW49_09165.
- 4-Coumaryl alcohol <=> p-Hydroxyphenyl lignin (R04007, EC 1.11.1.21). Catalysed by catalase-peroxidase: katG.
- Coniferyl alcohol <=> Guaiacyl lignin (R02596, EC 1.11.1.21). Catalysed by catalase-peroxidase: katG.
- Sinapyl alcohol <=> Syringyl lignin (R03919, EC 1.11.1.21). Catalysed by catalase-peroxidase: katG.
- Itaconate <=> Itaconyl-CoA. ATP + Itaconate + CoA <=> ADP + Orthophosphate + Itaconyl-CoA (R02404, EC 6.2.1.5). Catalysed by succinyl-CoA synthetase alpha subunit: CQW49_16385; succinyl-CoA synthetase beta subunit: CQW49_18950.
- D-Fructose 6-phosphate <=> D-Fructose 1,6-bisphosphate. Diphosphate + D-Fructose 6-phosphate <=> Orthophosphate + D-Fructose 1,6-bisphosphate (R00764, EC 2.7.1.90). Catalysed by ATP-dependent phosphofructokinase / diphosphate-dependent phosphofructokinase: CQW49_16115.
- GTP <=> GMP. GTP + H2O <=> GMP + Diphosphate (R00426, EC 3.6.1.9). Catalysed by nucleoside triphosphate diphosphatase: CQW49_01615.
- GTP <=> Guanosine 3'-diphosphate 5'-triphosphate. ATP + GTP <=> AMP + Guanosine 3'-diphosphate 5'-triphosphate (R00429, EC 2.7.6.5). Catalysed by GTP diphosphokinase / guanosine-3',5'-bis(diphosphate) 3'-diphosphatase: CQW49_13425.
- Guanosine 3'-diphosphate 5'-triphosphate <=> Guanosine 3',5'-bis(diphosphate). Guanosine 3'-diphosphate 5'-triphosphate + H2O <=> Guanosine 3',5'-bis(diphosphate) + Orthophosphate (R03409, EC 3.6.1.11, 3.6.1.40). Catalysed by exopolyphosphatase / guanosine-5'-triphosphate,3'-diphosphate pyrophosphatase: ppx (CQW49_02845), CQW49_09430.
- Guanosine 3',5'-bis(diphosphate) <=> GDP. Guanosine 3',5'-bis(diphosphate) + H2O <=> GDP + Diphosphate (R00336, EC 3.1.7.2). Catalysed by GTP diphosphokinase / guanosine-3',5'-bis(diphosphate) 3'-diphosphatase: CQW49_13425.
- GDP <=> GTP. GTP + Pyruvate <=> GDP + Phosphoenolpyruvate (R00430, EC 2.7.1.40). Catalysed by pyruvate kinase: pyk, CQW49_18380.
- GTP <=> 3',5'-Cyclic GMP. GTP <=> 3',5'-Cyclic GMP + Diphosphate (R00434, EC 4.6.1.1). Catalysed by adenylate cyclase: CQW49_05670, CQW49_18905.
- Guanine <=> GMP. GMP + Diphosphate <=> Guanine + 5-Phospho-alpha-D-ribose 1-diphosphate (R01229, EC 2.4.2.22). Catalysed by xanthine phosphoribosyltransferase: CQW49_03930.
- Xanthine <=> Xanthosine 5'-phosphate. Xanthosine 5'-phosphate + Diphosphate <=> Xanthine + 5-Phospho-alpha-D-ribose 1-diphosphate (R02142, EC 2.4.2.22). Catalysed by xanthine phosphoribosyltransferase: CQW49_03930.
- Xanthosine 5'-phosphate <=> Xanthosine. Xanthosine 5'-phosphate + H2O <=> Xanthosine + Orthophosphate (R02719, EC 3.1.3.5). Catalysed by 5'/3'-nucleotidase: CQW49_02190.
- Xanthosine <=> Xanthine. Xanthosine + Orthophosphate <=> Xanthine + alpha-D-Ribose 1-phosphate (R02297, EC 2.4.2.1). Catalysed by purine-nucleoside phosphorylase: CQW49_15640.
- dGTP <=> dGMP. dGTP + H2O <=> dGMP + Diphosphate (R01855, EC 3.6.1.-). Catalysed by XTP/dITP diphosphohydrolase: rdgB (CQW49_18780).
- dGTP <=> Deoxyguanosine. dGTP + H2O <=> Deoxyguanosine + Triphosphate (R01856, EC 3.1.5.1). Catalysed by dGTPase: CQW49_09415.
- Deoxyguanosine <=> dGMP. dGMP + H2O <=> Deoxyguanosine + Orthophosphate (R01968, EC 3.1.3.5, 3.1.3.89). Catalysed by 5'/3'-nucleotidase: CQW49_02190; 5'-nucleotidase: CQW49_07480, CQW49_10245.
- Deoxyguanosine <=> Guanine. Deoxyguanosine + Orthophosphate <=> Guanine + 2-Deoxy-D-ribose 1-phosphate (R01969, EC 2.4.2.1). Catalysed by purine-nucleoside phosphorylase: CQW49_15640.
- Dihydrofolate <=> Folate. Dihydrofolate + NAD+ <=> Folate + NADH + H+ (R02235, EC 1.5.1.3). Catalysed by dihydrofolate reductase: CQW49_20290.
- Folate <=> Tetrahydrofolate. Tetrahydrofolate + 2 NAD+ <=> Folate + 2 NADH + 2 H+ (R00937, EC 1.5.1.3). Catalysed by dihydrofolate reductase: CQW49_20290.
- Folinic acid <=> 5,10-Methenyltetrahydrofolate. ATP + Folinic acid + H+ <=> ADP + Orthophosphate + 5,10-Methenyltetrahydrofolate (R02301, EC 6.3.3.2). Catalysed by 5-formyltetrahydrofolate cyclo-ligase: CQW49_06175.
- Tetrahydrofolate <=> 10-Formyltetrahydrofolate. L-Methionyl-tRNA + 10-Formyltetrahydrofolate <=> Tetrahydrofolate + N-Formylmethionyl-tRNA (R03940, EC 2.1.2.9). Catalysed by methionyl-tRNA formyltransferase: CQW49_19135.
- Tetrahydrofolate <=> 5,10-Methenyltetrahydrofolate. 5'-Phosphoribosylglycinamide + 5,10-Methenyltetrahydrofolate + H2O <=> 5'-Phosphoribosyl-N-formylglycinamide + Tetrahydrofolate (R04326, EC 2.1.2.2). Catalysed by phosphoribosylglycinamide formyltransferase 1: CQW49_01370.
- Folate <=> Tetrahydrofolate. Tetrahydrofolate + 2 NADP+ <=> Folate + 2 NADPH + 2 H+ (R00940, EC 1.5.1.3). Catalysed by dihydrofolate reductase: CQW49_20290.
- Dihydrofolate <=> Folate. Dihydrofolate + NADP+ <=> Folate + NADPH + H+ (R02236, EC 1.5.1.3). Catalysed by dihydrofolate reductase: CQW49_20290.
- L-Methionine <=> Methanethiol. O-Acetyl-L-homoserine + Methanethiol <=> L-Methionine + Acetate (R00651, EC 2.5.1.49). Catalysed by O-acetylhomoserine (thiol)-lyase: CQW49_03805.
- Thiosulfate <=> Sulfite. Thiosulfate + Cyanide ion <=> Sulfite + Thiocyanate (R01931, EC 2.8.1.1). Catalysed by thiosulfate/3-mercaptopyruvate sulfurtransferase: CQW49_20680.
- Adenosine <=> Adenine. Adenosine + Orthophosphate <=> Adenine + alpha-D-Ribose 1-phosphate (R01561, EC 2.4.2.1). Catalysed by purine-nucleoside phosphorylase: CQW49_15640; purine-nucleoside/S-methyl-5'-thioadenosine phosphorylase / adenosine deaminase: CQW49_12170.
- AMP <=> Adenine. AMP + Diphosphate <=> Adenine + 5-Phospho-alpha-D-ribose 1-diphosphate (R00190, EC 2.4.2.7). Catalysed by adenine phosphoribosyltransferase: CQW49_00270.
- ATP <=> AMP. ATP + H2O <=> AMP + Diphosphate (R00087, EC 3.6.1.9). Catalysed by nucleoside triphosphate diphosphatase: CQW49_01615.
- ATP <=> 3',5'-Cyclic AMP. ATP <=> 3',5'-Cyclic AMP + Diphosphate (R00089, EC 4.6.1.1). Catalysed by adenylate cyclase: CQW49_05670, CQW49_18905.
- 3',5'-Cyclic AMP <=> AMP. 3',5'-Cyclic AMP + H2O <=> AMP (R00191, EC 3.1.4.53). Catalysed by 3',5'-cyclic-AMP phosphodiesterase: CQW49_01195.
- dATP <=> dADP. dATP + Pyruvate <=> dADP + Phosphoenolpyruvate (R01138, EC 2.7.1.40). Catalysed by pyruvate kinase: pyk, CQW49_18380.
- dADP <=> dAMP. ATP + dAMP <=> ADP + dADP (R01547, EC 2.7.4.3). Catalysed by adenylate kinase: CQW49_10390.
- dAMP <=> Deoxyadenosine. dAMP + H2O <=> Deoxyadenosine + Orthophosphate (R02088, EC 3.1.3.5, 3.1.3.89). Catalysed by 5'/3'-nucleotidase: CQW49_02190; 5'-nucleotidase: CQW49_07480, CQW49_10245.
- Deoxyadenosine <=> Adenine. Deoxyadenosine + Orthophosphate <=> Adenine + 2-Deoxy-D-ribose 1-phosphate (R02557, EC 2.4.2.1). Catalysed by purine-nucleoside phosphorylase: CQW49_15640.
- Methanesulfonic acid <=> Sulfite. Methanesulfonic acid + NADH + H+ + Oxygen <=> Formaldehyde + NAD+ + Sulfite + H2O (R09513, EC 1.14.13.111). Catalysed by toluene monooxygenase system ferredoxin subunit: CQW49_04205.
- L-Methionine <=> Methanethiol. L-Methionine + H2O <=> Methanethiol + Ammonia + 2-Oxobutanoate (R00654, EC 4.4.1.11). Catalysed by methionine-gamma-lyase: CQW49_21030.
- Cob(I)yrinate a,c diamide <=> Adenosyl cobyrinate a,c diamide. Cob(I)yrinate a,c diamide + ATP <=> Adenosyl cobyrinate a,c diamide + Triphosphate (R05220, EC 2.5.1.17). Catalysed by cob(I)alamin adenosyltransferase: CQW49_06565; cob(I)alamin adenosyltransferase: cobO.
- 1-(5'-Phosphoribosyl)-5-amino-4-imidazolecarboxamide <=> 5-Amino-4-imidazolecarboxyamide. 1-(5'-Phosphoribosyl)-5-amino-4-imidazolecarboxamide + Diphosphate <=> 5-Amino-4-imidazolecarboxyamide + 5-Phospho-alpha-D-ribose 1-diphosphate (R04378, EC 2.4.2.7). Catalysed by adenine phosphoribosyltransferase: CQW49_00270.
- Hypoxanthine <=> Deoxyinosine. Deoxyinosine + Orthophosphate <=> Hypoxanthine + 2-Deoxy-D-ribose 1-phosphate (R02748, EC 2.4.2.1). Catalysed by purine-nucleoside phosphorylase: CQW49_15640.
- Chloroxanthin <=> 3,4-Dihydrospheroidene. Chloroxanthin + S-Adenosyl-L-methionine <=> 3,4-Dihydrospheroidene + S-Adenosyl-L-homocysteine (R07533, EC 2.1.1.210). Catalysed by demethylspheroidene O-methyltransferase: CQW49_13335.
- Demethylspheroidene <=> Spheroidene. Demethylspheroidene + S-Adenosyl-L-methionine <=> Spheroidene + S-Adenosyl-L-homocysteine (R07535, EC 2.1.1.210). Catalysed by demethylspheroidene O-methyltransferase: CQW49_13335.
- Dimethylallyl diphosphate <=> tRNA containing 6-isopentenyladenosine. Dimethylallyl diphosphate + tRNA adenine <=> Diphosphate + tRNA containing 6-isopentenyladenosine (R01122, EC 2.5.1.75). Catalysed by tRNA dimethylallyltransferase: CQW49_18575.
- 3-Methyl-2-oxobutanoic acid <=> [Dihydrolipoyllysine-residue (2-methylpropanoyl)transferase] S-(2-methylpropanoyl)dihydrolipoyllysine. 3-Methyl-2-oxobutanoic acid + Enzyme N6-(lipoyl)lysine <=> [Dihydrolipoyllysine-residue (2-methylpropanoyl)transferase] S-(2-methylpropanoyl)dihydrolipoyllysine + CO2 (R01701, EC 1.2.4.4). Catalysed by 2-oxoisovalerate dehydrogenase E1 component subunit alpha: pdhA; 2-oxoisovalerate dehydrogenase E1 component subunit beta: CQW49_06730.
- 2-Oxobutanoate <=> 2-(alpha-Hydroxypropyl)thiamine diphosphate. 2-Oxobutanoate + Thiamin diphosphate <=> 2-(alpha-Hydroxypropyl)thiamine diphosphate + CO2 (R10996, EC 1.2.4.4). Catalysed by 2-oxoisovalerate dehydrogenase E1 component subunit alpha: pdhA; 2-oxoisovalerate dehydrogenase E1 component subunit beta: CQW49_06730.
- 2-(alpha-Hydroxypropyl)thiamine diphosphate <=> Enzyme N6-(S-propyldihydrolipoyl)lysine. 2-(alpha-Hydroxypropyl)thiamine diphosphate + Enzyme N6-(lipoyl)lysine <=> Enzyme N6-(S-propyldihydrolipoyl)lysine + Thiamin diphosphate (R10997, EC 1.2.4.4). Catalysed by 2-oxoisovalerate dehydrogenase E1 component subunit alpha: pdhA; 2-oxoisovalerate dehydrogenase E1 component subunit beta: CQW49_06730.
- (S)-3-Methyl-2-oxopentanoic acid <=> [Dihydrolipoyllysine-residue (2-methylpropanoyl)transferase] S-(2-methylbutanoyl)dihydrolipoyllysine. (S)-3-Methyl-2-oxopentanoic acid + Enzyme N6-(lipoyl)lysine <=> [Dihydrolipoyllysine-residue (2-methylpropanoyl)transferase] S-(2-methylbutanoyl)dihydrolipoyllysine + CO2 (R04225, EC 1.2.4.4). Catalysed by 2-oxoisovalerate dehydrogenase E1 component subunit alpha: pdhA; 2-oxoisovalerate dehydrogenase E1 component subunit beta: CQW49_06730.
- (S)-2-Methylbutanoyl-CoA <=> [Dihydrolipoyllysine-residue (2-methylpropanoyl)transferase] S-(2-methylbutanoyl)dihydrolipoyllysine. (S)-2-Methylbutanoyl-CoA + Enzyme N6-(dihydrolipoyl)lysine <=> CoA + [Dihydrolipoyllysine-residue (2-methylpropanoyl)transferase] S-(2-methylbutanoyl)dihydrolipoyllysine (R03174, EC 2.3.1.168). Catalysed by 2-oxoisovalerate dehydrogenase E2 component (dihydrolipoyl transacylase): CQW49_06735.
- D-Fructose <=> D-Fructose 6-phosphate. ATP + D-Fructose <=> ADP + D-Fructose 6-phosphate (R00760, EC 2.7.1.4). Catalysed by fructokinase: CQW49_15360.
- D-Fructose 1-phosphate <=> Glycerone phosphate. D-Fructose 1-phosphate <=> Glycerone phosphate + D-Glyceraldehyde (R02568, EC 4.1.2.13). Catalysed by fructose-bisphosphate aldolase, class II: CQW49_18395.
- D-Mannose <=> D-Mannose 6-phosphate. Protein N(pi)-phospho-L-histidine + D-Mannose <=> Protein histidine + D-Mannose 6-phosphate (R02630, EC 2.7.1.191). Catalysed by mannose PTS system EIIA component: CQW49_12350.
- CTP <=> CMP. CTP + H2O <=> CMP + Diphosphate (R00515, EC 3.6.1.9, 3.6.1.-). Catalysed by nucleoside triphosphate diphosphatase: CQW49_01615; nucleoside triphosphate pyrophosphatase: CQW49_10775, CQW49_12790.
- CMP <=> Cytidine. CMP + H2O <=> Cytidine + Orthophosphate (R00511, EC 3.1.3.5). Catalysed by 5'/3'-nucleotidase: CQW49_02190.
- CDP <=> CMP. ATP + CMP <=> ADP + CDP (R00512, EC 2.7.4.25). Catalysed by CMP/dCMP kinase: CQW49_09920.
- dCTP <=> dUTP. dCTP + H2O <=> dUTP + Ammonia (R02325, EC 3.5.4.13). Catalysed by dCTP deaminase: CQW49_20305.
- dUDP <=> dUMP. ATP + dUMP <=> ADP + dUDP (R02098, EC 2.7.4.9). Catalysed by dTMP kinase: CQW49_01320.
- L-Lysine <=> (3S)-3,6-Diaminohexanoate (R00461, EC 5.4.3.2). Catalysed by lysine 2,3-aminomutase: CQW49_15465.
- L-Serine <=> 5,10-Methylenetetrahydromethanopterin. L-Serine + 5,6,7,8-Tetrahydromethanopterin <=> 5,10-Methylenetetrahydromethanopterin + Glycine + H2O (R09099, EC 2.1.2.1). Catalysed by glycine hydroxymethyltransferase: glyA.
- Chitin <=> N-Acetyl-D-glucosamine. Chitin + H2O <=> N-Acetyl-D-glucosamine + Chitin (R01206, EC 3.2.1.14). Catalysed by chitinase: CQW49_09000.
- N-Acetyl-D-glucosamine <=> N-Acetyl-alpha-D-glucosamine 1-phosphate. N-Acetyl-D-glucosamine + ATP <=> N-Acetyl-alpha-D-glucosamine 1-phosphate + ADP (R08968, EC 2.7.1.162, 2.7.1.-). Catalysed by N-acetylmuramate 1-kinase: CQW49_14310.
- Chitin <=> Chitobiose. Chitin + H2O <=> Chitobiose + Chitin (R02334, EC 3.2.1.14). Catalysed by chitinase: CQW49_09000.
- Chitobiose <=> N-Acetyl-D-glucosamine. Chitobiose + H2O <=> 2 N-Acetyl-D-glucosamine (R00022, EC 3.2.1.52). Catalysed by beta-N-acetylhexosaminidase: CQW49_06200, CQW49_17205.
- Uroporphyrinogen I <=> Coproporphyrinogen I. Uroporphyrinogen I <=> Coproporphyrinogen I + 4 CO2 (R04972, EC 4.1.1.37). Catalysed by uroporphyrinogen decarboxylase: CQW49_12785.
- Heme <=> Heme O. Heme + H2O + trans,trans-Farnesyl diphosphate <=> Heme O + Diphosphate (R07411, EC 2.5.1.141). Catalysed by heme o synthase: CQW49_10035.
- Heme O <=> Heme A. Heme O + H2O + 2 Acceptor <=> Heme A + 2 Reduced acceptor (R07412, EC 1.17.99.9). Catalysed by heme a synthase: CQW49_20050.
- Hydroxyproline <=> L-1-Pyrroline-3-hydroxy-5-carboxylate. Hydroxyproline + NAD+ <=> L-1-Pyrroline-3-hydroxy-5-carboxylate + NADH + H+ (R03291, EC 1.5.1.2). Catalysed by pyrroline-5-carboxylate reductase: CQW49_02875.
- Hydroxyproline <=> L-1-Pyrroline-3-hydroxy-5-carboxylate. Hydroxyproline + NADP+ <=> L-1-Pyrroline-3-hydroxy-5-carboxylate + NADPH + H+ (R03293, EC 1.5.1.2). Catalysed by pyrroline-5-carboxylate reductase: CQW49_02875.
- alpha-D-Ribose 1-phosphate <=> D-Ribose 5-phosphate (R01057, EC 5.4.2.2). Catalysed by phosphomannomutase / phosphoglucomutase: CQW49_16590.
- UMP <=> UTP. UTP + H2O <=> UMP + Diphosphate (R00662, EC 3.6.1.9, 3.6.1.-). Catalysed by nucleoside triphosphate diphosphatase: CQW49_01615; nucleoside triphosphate pyrophosphatase: CQW49_10775, CQW49_12790.
- UMP <=> Uridine. UMP + H2O <=> Uridine + Orthophosphate (R00963, EC 3.1.3.5). Catalysed by 5'/3'-nucleotidase: CQW49_02190.
- Riboflavin <=> FMN. FMN + H2O <=> Riboflavin + Orthophosphate (R00548, EC 3.1.3.2). Catalysed by acid phosphatase (class A): CQW49_10375.
- Thiamin diphosphate <=> Thiamin triphosphate. Thiamin diphosphate + ADP <=> Thiamin triphosphate + AMP (R11319, EC 2.7.4.3). Catalysed by adenylate kinase: CQW49_10390.
- 1-Phosphatidyl-D-myo-inositol <=> Inositol 1-phosphate. 1-Phosphatidyl-D-myo-inositol + H2O <=> Inositol 1-phosphate + 1,2-Diacyl-sn-glycerol (R03332, EC 3.1.4.3). Catalysed by phospholipase C: CQW49_04785.
- Inositol 1-phosphate <=> myo-Inositol. Inositol 1-phosphate + H2O <=> myo-Inositol + Orthophosphate (R01185, EC 3.1.3.25). Catalysed by myo-inositol-1(or 4)-monophosphatase: CQW49_01155, CQW49_17595.
- Triacylated phosphatidyl-myo-inositol monomannoside <=> Triacylated phosphatidyl-myo-inositol dimannoside. GDP-D-mannose + Triacylated phosphatidyl-myo-inositol monomannoside <=> GDP + Triacylated phosphatidyl-myo-inositol dimannoside (R12041, EC 2.4.1.346). Catalysed by phosphatidyl-myo-inositol dimannoside synthase: CQW49_00750, CQW49_19900.
- Phosphatidyl-myo-inositol monomannoside <=> Phosphatidyl-myo-inositol dimannoside. GDP-D-mannose + Phosphatidyl-myo-inositol monomannoside <=> GDP + Phosphatidyl-myo-inositol dimannoside (R12040, EC 2.4.1.346). Catalysed by phosphatidyl-myo-inositol dimannoside synthase: CQW49_00750, CQW49_19900.
- Menaquinone <=> Menaquinol. Menaquinone + H+ + NADH <=> Menaquinol + NAD+ (R02964, EC 1.6.5.2). Catalysed by NAD(P)H dehydrogenase (quinone): CQW49_20535.
- 2-Polyprenyl-6-methoxyphenol <=> 2-Polyprenyl-6-methoxy-1,4-benzoquinone. 2-Polyprenyl-6-methoxyphenol + Oxygen <=> 2-Polyprenyl-6-methoxy-1,4-benzoquinone + H2O (R08773, EC 1.14.13.-). Catalysed by 2-octaprenyl-6-methoxyphenol hydroxylase: CQW49_20445.
- 2-Polyprenyl-6-methoxy-1,4-benzoquinone <=> 2-Polyprenyl-3-methyl-6-methoxy-1,4-benzoquinone. 2-Polyprenyl-6-methoxy-1,4-benzoquinone + S-Adenosyl-L-methionine <=> 2-Polyprenyl-3-methyl-6-methoxy-1,4-benzoquinone + S-Adenosyl-L-homocysteine (R08774). Catalysed by demethylmenaquinone methyltransferase / 2-methoxy-6-polyprenyl-1,4-benzoquinol methylase: CQW49_18430.
- Links Ubiquinol and Ubiquinone. 2 Ubiquinol + Oxygen + 4 H+ <=> 2 Ubiquinone + 2 H2O + 4 H+ (R11325, EC 7.1.1.7). Catalysed by cytochrome bd ubiquinol oxidase subunit I: CQW49_11630; cytochrome bd ubiquinol oxidase subunit II: cydB (CQW49_11625).
- Links Ubiquinol and Ubiquinone. 2 Ubiquinol + Oxygen + 8 H+ <=> 2 Ubiquinone + 2 H2O + 8 H+ (R11335, EC 7.1.1.3). Catalysed by cytochrome o ubiquinol oxidase subunit II: cyoA (CQW49_05685); cytochrome o ubiquinol oxidase subunit I: CQW49_05690.
- L-Homocysteine <=> L-Methionine. S-Methyl-L-methionine + L-Homocysteine <=> 2 L-Methionine (R11063, EC 2.1.1.10). Catalysed by homocysteine S-methyltransferase: CQW49_12360.
- meso-2,6-Diaminoheptanedioate <=> UDP-N-acetylmuramoyl-L-alanyl-gamma-D-glutamyl-meso-2,6-diaminopimelate. ATP + UDP-N-acetylmuramoyl-L-alanyl-D-glutamate + meso-2,6-Diaminoheptanedioate <=> ADP + Orthophosphate + UDP-N-acetylmuramoyl-L-alanyl-gamma-D-glutamyl-meso-2,6-diaminopimelate (R02788, EC 6.3.2.13). Catalysed by UDP-N-acetylmuramoyl-L-alanyl-D-glutamate--2,6-diaminopimelate ligase: CQW49_11205.
- UDP-N-acetylmuramoyl-L-alanyl-gamma-D-glutamyl-meso-2,6-diaminopimelate <=> UDP-N-acetylmuramoyl-L-alanyl-D-glutamyl-6-carboxy-L-lysyl-D-alanyl-D-alanine. ATP + UDP-N-acetylmuramoyl-L-alanyl-gamma-D-glutamyl-meso-2,6-diaminopimelate + D-Alanyl-D-alanine <=> ADP + Orthophosphate + UDP-N-acetylmuramoyl-L-alanyl-D-glutamyl-6-carboxy-L-lysyl-D-alanyl-D-alanine (R04617, EC 6.3.2.10). Catalysed by UDP-N-acetylmuramoyl-tripeptide--D-alanyl-D-alanine ligase: CQW49_11210.
- UDP-N-acetylmuramoyl-L-alanyl-D-glutamyl-6-carboxy-L-lysyl-D-alanyl-D-alanine <=> Undecaprenyl-diphospho-N-acetylmuramoyl-L-alanyl-D-glutamyl-meso-2,6-diaminopimeloyl-D-alanyl-D-alanine. UDP-N-acetylmuramoyl-L-alanyl-D-glutamyl-6-carboxy-L-lysyl-D-alanyl-D-alanine + di-trans,poly-cis-Undecaprenyl phosphate <=> UMP + Undecaprenyl-diphospho-N-acetylmuramoyl-L-alanyl-D-glutamyl-meso-2,6-diaminopimeloyl-D-alanyl-D-alanine (R05630, EC 2.7.8.13). Catalysed by phospho-N-acetylmuramoyl-pentapeptide-transferase: CQW49_11215.
- Undecaprenyl-diphospho-N-acetylmuramoyl-L-alanyl-D-glutamyl-meso-2,6-diaminopimeloyl-D-alanyl-D-alanine <=> Undecaprenyl-diphospho-N-acetylmuramoyl-(N-acetylglucosamine)-L-alanyl-D-glutamyl-meso-2,6-diaminopimeloyl-D-alanyl-D-alanine. Undecaprenyl-diphospho-N-acetylmuramoyl-L-alanyl-D-glutamyl-meso-2,6-diaminopimeloyl-D-alanyl-D-alanine + UDP-N-acetyl-alpha-D-glucosamine <=> Undecaprenyl-diphospho-N-acetylmuramoyl-(N-acetylglucosamine)-L-alanyl-D-glutamyl-meso-2,6-diaminopimeloyl-D-alanyl-D-alanine + UDP (R05032, EC 2.4.1.227). Catalysed by UDP-N-acetylglucosamine--N-acetylmuramyl-(pentapeptide) pyrophosphoryl-undecaprenol N-acetylglucosamine transferase: murG (CQW49_11230).
- UDP-glucose <=> D-Glucose 1-phosphate. UDP-glucose + H2O <=> UMP + D-Glucose 1-phosphate (R00287, EC 3.6.1.9). Catalysed by nucleoside triphosphate diphosphatase: CQW49_01615.
- UDP-glucose <=> alpha,alpha'-Trehalose 6-phosphate. UDP-glucose + alpha-D-Glucose 6-phosphate <=> UDP + alpha,alpha'-Trehalose 6-phosphate (R02737, EC 2.4.1.15). Catalysed by trehalose 6-phosphate synthase: CQW49_03335, CQW49_12980.
- alpha,alpha'-Trehalose 6-phosphate <=> alpha,alpha-Trehalose. alpha,alpha'-Trehalose 6-phosphate + H2O <=> alpha,alpha-Trehalose + Orthophosphate (R02778, EC 3.1.3.12). Catalysed by trehalose 6-phosphate phosphatase: otsB (CQW49_03340), otsB (CQW49_12970).
- Cellulose <=> Cellodextrin. Cellulose + H2O <=> Cellulose + Cellodextrin (R11307, EC 3.2.1.4). Catalysed by endoglucanase: CQW49_03640.
- Cellodextrin <=> Cellobiose (R11308, EC 3.2.1.4). Catalysed by endoglucanase: CQW49_03640.
- O-Succinyl-L-homoserine <=> L-Homocysteine. O-Succinyl-L-homoserine + Hydrogen sulfide <=> L-Homocysteine + Succinate (R01288, EC 2.5.1.-). Catalysed by O-succinylhomoserine sulfhydrylase: CQW49_02960.
- (Indol-3-yl)acetamide <=> Indole-3-acetate. (Indol-3-yl)acetamide + H2O <=> Indole-3-acetate + Ammonia (R03096, EC 3.5.1.4). Catalysed by amidase: CQW49_00575.
- 3-Hydroxyanthranilate <=> Cinnavalininate. 2 3-Hydroxyanthranilate + 4 Oxygen <=> Cinnavalininate + 2 Superoxide + 2 Hydrogen peroxide + 2 H+ (R02670, EC 1.11.1.21). Catalysed by catalase-peroxidase: katG.
- Nicotinate D-ribonucleotide <=> Nicotinate. Nicotinate D-ribonucleotide + Diphosphate + ADP + Orthophosphate <=> Nicotinate + 5-Phospho-alpha-D-ribose 1-diphosphate + ATP + H2O + H+ (R01724, EC 6.3.4.21). Catalysed by nicotinate phosphoribosyltransferase: CQW49_12035.
- Nicotinate <=> Nicotinamide. Nicotinamide + H2O <=> Nicotinate + Ammonia (R01268, EC 3.5.1.19). Catalysed by nicotinamidase/pyrazinamidase: CQW49_12045.
- Nicotinate D-ribonucleotide <=> Deamino-NAD+. Deamino-NAD+ + H2O <=> AMP + Nicotinate D-ribonucleotide (R03004, EC 3.6.1.9). Catalysed by nucleoside triphosphate diphosphatase: CQW49_01615.
- Nicotinate D-ribonucleotide <=> Nicotinate D-ribonucleoside. Nicotinate D-ribonucleotide + H2O <=> Nicotinate D-ribonucleoside + Orthophosphate (R03346, EC 3.1.3.5). Catalysed by 5'/3'-nucleotidase: CQW49_02190.
- Nicotinate D-ribonucleoside <=> Nicotinate. Nicotinate D-ribonucleoside + Orthophosphate <=> Nicotinate + alpha-D-Ribose 1-phosphate + H+ (R02295, EC 2.4.2.1). Catalysed by purine-nucleoside phosphorylase: CQW49_15640.
- NAD+ <=> NADP+. ATP + NAD+ <=> ADP + NADP+ (R00104, EC 2.7.1.23). Catalysed by NAD+ kinase: CQW49_09060.
- NAD+ <=> NADP+. NADPH + NAD+ + H+ <=> NADP+ + NADH + H+ (R13176, EC 7.1.1.1). Catalysed by proton-translocating NAD(P)+ transhydrogenase subunit alpha: CQW49_13075, CQW49_13080; proton-translocating NAD(P)+ transhydrogenase subunit beta: CQW49_13070.
- dGDP <=> dGTP. dGTP + Pyruvate <=> dGDP + Phosphoenolpyruvate (R01858, EC 2.7.1.40). Catalysed by pyruvate kinase: pyk, CQW49_18380.
- dGDP <=> dGMP. ATP + dGMP <=> ADP + dGDP (R02090, EC 2.7.4.8). Catalysed by guanylate kinase: CQW49_17705.
- dCDP <=> dCMP. ATP + dCMP <=> ADP + dCDP (R01665, EC 2.7.4.25). Catalysed by CMP/dCMP kinase: CQW49_09920.
- Links Enzyme N6-(lipoyl)lysine + 4-Methyl-2-oxopentanoate and [Dihydrolipoyllysine-residue (2-methylpropanoyl)transferase] S-(3-methylbutanoyl)dihydrolipoyllysine. 4-Methyl-2-oxopentanoate + Enzyme N6-(lipoyl)lysine <=> [Dihydrolipoyllysine-residue (2-methylpropanoyl)transferase] S-(3-methylbutanoyl)dihydrolipoyllysine + CO2 (R01702, EC 1.2.4.4). Catalysed by 2-oxoisovalerate dehydrogenase E1 component subunit alpha: pdhA; 2-oxoisovalerate dehydrogenase E1 component subunit beta: CQW49_06730.
- L-Alanine <=> Pyruvate. L-Alanine + NAD+ + H2O <=> Pyruvate + Ammonia + NADH + H+ (R00396, EC 1.4.1.1). Catalysed by alanine dehydrogenase: ald (CQW49_12010).
- L-Alanine <=> D-Alanine (R00401, EC 5.1.1.1). Catalysed by alanine racemase: alr (CQW49_10790).
- Formylmethanofuran <=> Formate. Formylmethanofuran + H2O <=> Formate + Methanofuran (R08060, EC 1.2.7.12). Catalysed by formylmethanofuran dehydrogenase subunit A: CQW49_03830; formylmethanofuran dehydrogenase subunit B: CQW49_03825; formylmethanofuran dehydrogenase subunit C: CQW49_03840.
- Formate <=> CO2. Formate + NAD+ <=> H+ + CO2 + NADH (R00519, EC 1.17.1.9). Catalysed by formate dehydrogenase major subunit: CQW49_16125, CQW49_16625; formate dehydrogenase iron-sulfur subunit: CQW49_16630; formate dehydrogenase subunit delta: CQW49_16615; formate dehydrogenase subunit gamma: CQW49_16635.
- Formate <=> Oxalate. Oxalate <=> Formate + CO2 (R00522, EC 4.1.1.2). Catalysed by oxalate decarboxylase: CQW49_20020.
- 5,10-Methenyltetrahydromethanopterin <=> 5,10-Methylenetetrahydromethanopterin. 5,10-Methylenetetrahydromethanopterin + NADP+ <=> 5,10-Methenyltetrahydromethanopterin + NADPH (R08059, EC 1.5.1.-). Catalysed by methylenetetrahydrofolate/methylenetetrahydromethanopterin dehydrogenase (NADP+): CQW49_12210; methylene-tetrahydromethanopterin dehydrogenase: CQW49_13850.
- 4-Guanidinobutanamide <=> 4-Guanidinobutanoate. 4-Guanidinobutanamide + H2O <=> 4-Guanidinobutanoate + Ammonia (R03180, EC 3.5.1.4). Catalysed by amidase: CQW49_00575.
- 4-Guanidinobutanoate <=> 4-Aminobutanoate. L-Arginine + 4-Aminobutanoate <=> L-Ornithine + 4-Guanidinobutanoate (R01989, EC 2.1.4.1). Catalysed by glycine amidinotransferase: CQW49_05080.
- Indole <=> L-Tryptophan. L-Serine + Indole <=> L-Tryptophan + H2O (R00674, EC 4.2.1.20). Catalysed by tryptophan synthase alpha chain: CQW49_15420; tryptophan synthase beta chain: trpB.
- Pyridoxal phosphate <=> Pyridoxamine phosphate. Pyridoxamine phosphate + H2O + Oxygen <=> Pyridoxal phosphate + Ammonia + Hydrogen peroxide (R00277, EC 1.4.3.5). Catalysed by pyridoxamine 5'-phosphate oxidase: pdxH.
- O-Phospho-L-serine <=> L-Cysteine. O-Phospho-L-serine + Hydrogen sulfide <=> L-Cysteine + Orthophosphate (R07274, EC 2.5.1.47). Catalysed by cysteine synthase: CQW49_00920, cysK.
- Tryptamine <=> Indole-3-acetaldehyde. Tryptamine + H2O + Oxygen <=> Indole-3-acetaldehyde + Ammonia + Hydrogen peroxide (R02173, EC 1.4.3.4). Catalysed by monoamine oxidase: CQW49_03180, CQW49_19980.
- dTTP <=> dTMP. dTTP + H2O <=> dTMP + Diphosphate (R11323, EC 3.6.1.9, 3.6.1.-). Catalysed by nucleoside triphosphate diphosphatase: CQW49_01615; nucleoside triphosphate pyrophosphatase: CQW49_10775, CQW49_12790.
- Thymidine <=> dTMP. dTMP + H2O <=> Thymidine + Orthophosphate (R01569, EC 3.1.3.5, 3.1.3.89). Catalysed by 5'/3'-nucleotidase: CQW49_02190; 5'-nucleotidase: CQW49_07480, CQW49_10245.
- Toluene <=> 4-Cresol. Toluene + NADH + H+ + Oxygen <=> 4-Cresol + NAD+ + H2O (R05666, EC 1.14.13.236). Catalysed by toluene monooxygenase system ferredoxin subunit: CQW49_04205.
- 7,8-Diaminononanoate <=> 8-Amino-7-(carboxyamino)nonanoate. 7,8-Diaminononanoate + CO2 <=> 8-Amino-7-(carboxyamino)nonanoate (R12933, EC 6.3.3.3). Catalysed by dethiobiotin synthetase: CQW49_01850.
- 3-Hydroxypimeloyl-CoA <=> 3-Oxopimeloyl-CoA. 3-Hydroxypimeloyl-CoA + NAD+ <=> 3-Oxopimeloyl-CoA + NADH + H+ (R05305, EC 1.1.1.35). Catalysed by 3-hydroxyacyl-CoA dehydrogenase / enoyl-CoA hydratase / 3-hydroxybutyryl-CoA epimerase: CQW49_15500.
- Biotin <=> Biotinyl-5'-AMP. ATP + Biotin <=> Diphosphate + Biotinyl-5'-AMP (R01074, EC 6.3.4.15). Catalysed by BirA family transcriptional regulator, biotin operon repressor / biotin---[acetyl-CoA-carboxylase] ligase: CQW49_05280.
- Biotinyl-5'-AMP <=> Holo-[carboxylase]. Biotinyl-5'-AMP + Apo-[carboxylase] <=> AMP + Holo-[carboxylase] (R05145, EC 6.3.4.15). Catalysed by BirA family transcriptional regulator, biotin operon repressor / biotin---[acetyl-CoA-carboxylase] ligase: CQW49_05280.
- Urea <=> HCO3-. Urea + 2 H2O <=> HCO3- + 2 Ammonia (R13420, EC 3.5.1.5). Catalysed by urease subunit alpha: ureC (CQW49_21325); urease subunit beta: CQW49_21330; urease subunit gamma: CQW49_21335.
- HCO3- <=> CO2. HCO3- + H+ <=> CO2 + H2O (R10092, EC 4.2.1.1). Catalysed by carbonic anhydrase: CQW49_10875, CQW49_12845, CQW49_20215, CQW49_20715; carbonic anhydrase: CQW49_11075.
- Tetrahydrobiopterin <=> 4a-Hydroxytetrahydrobiopterin. L-Phenylalanine + Tetrahydrobiopterin + Oxygen <=> L-Tyrosine + 4a-Hydroxytetrahydrobiopterin (R07211, EC 1.14.16.1). Catalysed by phenylalanine-4-hydroxylase: CQW49_09165.
- 4a-Hydroxytetrahydrobiopterin <=> Dihydrobiopterin. 4a-Hydroxytetrahydrobiopterin <=> Dihydrobiopterin + H2O (R04734, EC 4.2.1.96). Catalysed by 4a-hydroxytetrahydrobiopterin dehydratase: CQW49_10275.
- Tetrahydrobiopterin <=> 7,8-Dihydrobiopterin. Tetrahydrobiopterin + NADP+ <=> 7,8-Dihydrobiopterin + NADPH + H+ (R11765, EC 1.5.1.3). Catalysed by dihydrofolate reductase: CQW49_20290.

This pathway is Metabolic pathways - Methylosinus trichosporium.
KEGG pathway mtw01100
